One subsystem of S10_minglc_871_04-11-2021 (andreas-wagner-uzh/community-assembly-2022), a genome-scale metabolic model of an organism or community that the file does not name: 8 reactions.
The model file names no subsystems; reactions are grouped by the subsystem or pathway that their identifiers have in BiGG, VMH, KEGG or MetaCyc, so a group may be only a fragment of its pathway.

reaction | equation | compartment | EC | gene rule | PMID
L-tryptophan:oxygen 2,3-oxidoreductase (decyclizing) | O2 + L-Tryptophan -> N-Formylkynurenine | cytosol | - | - | -
2-Aminomuconate semialdehyde:NAD+ 6-oxidoreductase | H2O + NAD + 2-Aminomuconate semialdehyde -> NADH + H+ + o-Aminomuconate | cytosol | - | - | -
rxn01421 | H2O + NADH + H+ + o-Aminomuconate -> NAD + NH3 + 2-Oxoadipate | cytosol | - | - | -
rxn12018 | NADPH + O2 + H+ + L-Cysteine + 3-Indoleacetaldoxime -> 2 H2O + NADP + S-(Indolylmethylthiohydroximoyl)-L-cysteine | cytosol | - | - | -
N-Formylanthranilate amidohydrolase | H2O + Formylanthranilate -> for + anth | cytosol | - | - | -
L-Tryptophan,tetrahydrobiopterin:oxygen oxidoreductase | O2 + L-Tryptophan + Tetrahydrobiopterin -> H2O + Dihydrobiopterin + 5-Hydroxy-L-tryptophan | cytosol | - | - | -
L-Kynurenine,NADPH:oxygen oxidoreductase (3-hydroxylating) | NADPH + O2 + H+ + L-Kynurenine -> H2O + NADP + 3-Hydroxy-L-kynurenine | cytosol | - | - | -
L-Kynurenine hydrolase | H2O + L-Kynurenine -> L-Alanine + anth | cytosol | - | - | -

Subsystem: Tryptophan metabolism